I46 (AGStecher/OMM12-Resource): TRPSYN-PWY2
Organism: [Clostridium] innocuum
5 reactions and 4 genes.

1. N-(5-Phospho-D-ribosyl)anthranilate:pyrophosphate phosphoribosyl-transferase, EC 2.4.2.18
   PRPP + Anthranilate → PPi + H+ + N-5-phosphoribosyl-anthranilate  (cytosol)
   Genes: QQR25061_1

2. 1-(2-Carboxyphenylamino)-1-deoxy-D-ribulose-5-phosphate carboxy-lyase(cyclizing), EC 4.1.1.48
   H+ + 1-(2-carboxyphenylamino)-1-deoxyribulose 5-phosphate → H2O + CO2 + Indoleglycerol phosphate  (cytosol)
   Genes: QQR25060_1

3. (1S,2R)-1-C-(indol-3-yl)glycerol 3-phosphate D-glyceraldehyde-3-phosphate-lyase, EC 4.2.1.20
   Indoleglycerol phosphate ⇌ indol + Glyceraldehyde3-phosphate  (cytosol)
   Genes: QQR25057_1 and QQR25058_1

4. L-serine hydro-lyase (adding indole; L-tryptophan-forming), EC 4.2.1.20
   L-Serine + indol → H2O + L-Tryptophan  (cytosol)
   Genes: QQR25057_1 and QQR25058_1

5. L-serine hydro-lyase [adding 1-C-(indol-3-yl)glycerol 3-phosphate; L-tryptophan and glyceraldehyde-3-phosphate-forming], EC 4.2.1.20
   L-Serine + Indoleglycerol phosphate → H2O + L-Tryptophan + Glyceraldehyde3-phosphate  (cytosol)
   Genes: QQR25057_1 and QQR25058_1

Genes: QQR25057_1, QQR25058_1, QQR25061_1, QQR25060_1